# Microbial metabolism in diverse environments - Synechococcus sp. CC9311
KEGG pathway syg01120
Organism: Synechococcus sp. CC9311 (Prokaryotes > Bacteria > Cyanobacteriota > Synechococcus)
The steps and any description are KEGG's general ones. This genome's genes are matched to them by orthology.
Class: Pathway map

[Reductive pentose phosphate cycle (Calvin cycle) (module M00165, complete in this genome)]
(1) CO2 + D-Ribulose 1,5-bisphosphate <=> 3-Phospho-D-glycerate. D-Ribulose 1,5-bisphosphate + CO2 + H2O <=> 2 3-Phospho-D-glycerate (R00024, EC 4.1.1.39). Catalysed by ribulose-bisphosphate carboxylase large chain: cbbL (sync_1967); ribulose-bisphosphate carboxylase small chain: cbbS (sync_1966).
(2) 3-Phospho-D-glycerate <=> 3-Phospho-D-glyceroyl phosphate. ATP + 3-Phospho-D-glycerate <=> ADP + 3-Phospho-D-glyceroyl phosphate (R01512, EC 2.7.2.3). Catalysed by phosphoglycerate kinase: pgk (sync_2709).
(3) 3-Phospho-D-glyceroyl phosphate <=> D-Glyceraldehyde 3-phosphate. D-Glyceraldehyde 3-phosphate + Orthophosphate + NAD+ <=> 3-Phospho-D-glyceroyl phosphate + NADH + H+ (R01061, EC 1.2.1.12, 1.2.1.59). Catalysed by glyceraldehyde 3-phosphate dehydrogenase (phosphorylating): gap-2 (sync_0872); glyceraldehyde-3-phosphate dehydrogenase (NAD(P)+) (phosphorylating): gap-1 (sync_0029). Alternatively: D-Glyceraldehyde 3-phosphate + Orthophosphate + NADP+ <=> 3-Phospho-D-glyceroyl phosphate + NADPH + H+ (R01063, EC 1.2.1.59). Catalysed by glyceraldehyde-3-phosphate dehydrogenase (NAD(P)+) (phosphorylating): gap-1.
(4) D-Glyceraldehyde 3-phosphate <=> Glycerone phosphate (R01015, EC 5.3.1.1). Catalysed by triosephosphate isomerase (TIM): tpiA (sync_1210).
(5) D-Glyceraldehyde 3-phosphate + Glycerone phosphate <=> D-Fructose 1,6-bisphosphate. D-Fructose 1,6-bisphosphate <=> Glycerone phosphate + D-Glyceraldehyde 3-phosphate (R01068, EC 4.1.2.13). Catalysed by fructose-bisphosphate aldolase, class I: sync_1704; fructose-bisphosphate aldolase, class II: fba (sync_1703).
(6) D-Fructose 1,6-bisphosphate <=> D-Fructose 6-phosphate. D-Fructose 1,6-bisphosphate + H2O <=> D-Fructose 6-phosphate + Orthophosphate (R00762, EC 3.1.3.11). Catalysed by fructose-1,6-bisphosphatase II / sedoheptulose-1,7-bisphosphatase: glpX (sync_1685).
(7) D-Fructose 6-phosphate + D-Glyceraldehyde 3-phosphate <=> D-Erythrose 4-phosphate + D-Xylulose 5-phosphate (R01067, EC 2.2.1.1). Catalysed by transketolase: tkt (sync_0130).
(8) D-Erythrose 4-phosphate + Glycerone phosphate <=> Sedoheptulose 1,7-bisphosphate. Sedoheptulose 1,7-bisphosphate <=> Glycerone phosphate + D-Erythrose 4-phosphate (R01829, EC 4.1.2.13). Catalysed by fructose-bisphosphate aldolase, class I: sync_1704; fructose-bisphosphate aldolase, class II: fba.
(9) From the product of step 7: D-Erythrose 4-phosphate + D-Fructose 6-phosphate <=> Sedoheptulose 7-phosphate + D-Glyceraldehyde 3-phosphate. Sedoheptulose 7-phosphate + D-Glyceraldehyde 3-phosphate <=> D-Erythrose 4-phosphate + D-Fructose 6-phosphate (R08575, EC 2.2.1.2). Catalysed by transaldolase: tal (sync_2008), sync_2287.
(10) From the product of step 8: Sedoheptulose 1,7-bisphosphate <=> Sedoheptulose 7-phosphate. Sedoheptulose 1,7-bisphosphate + H2O <=> Sedoheptulose 7-phosphate + Orthophosphate (R01845, EC 3.1.3.11, 3.1.3.37). Catalysed by fructose-1,6-bisphosphatase II / sedoheptulose-1,7-bisphosphatase: glpX.
(11) Sedoheptulose 7-phosphate + D-Glyceraldehyde 3-phosphate <=> D-Ribose 5-phosphate + D-Xylulose 5-phosphate (R01641, EC 2.2.1.1). Catalysed by transketolase: tkt.
(12) D-Ribose 5-phosphate <=> D-Ribulose 5-phosphate (R01056, EC 5.3.1.6). Catalysed by ribose 5-phosphate isomerase A: rpiA (sync_2363).
(13) From the product of step 11: D-Xylulose 5-phosphate <=> D-Ribulose 5-phosphate. D-Ribulose 5-phosphate <=> D-Xylulose 5-phosphate (R01529, EC 5.1.3.1). Catalysed by ribulose-phosphate 3-epimerase: rpe-1 (sync_1683), rpe-2 (sync_1684).
(14) D-Ribulose 5-phosphate <=> D-Ribulose 1,5-bisphosphate. ATP + D-Ribulose 5-phosphate <=> ADP + D-Ribulose 1,5-bisphosphate (R01523, EC 2.7.1.19). Catalysed by phosphoribulokinase: sync_1711.

[Pentose phosphate pathway (Pentose phosphate cycle) (module M00004, complete in this genome)]
(1) beta-D-Glucose 6-phosphate <=> D-Glucono-1,5-lactone 6-phosphate. beta-D-Glucose 6-phosphate + NADP+ <=> D-Glucono-1,5-lactone 6-phosphate + NADPH + H+ (R02736, EC 1.1.1.363, 1.1.1.49). Catalysed by glucose-6-phosphate 1-dehydrogenase: zwf (sync_1002). Alternatively: beta-D-Glucose 6-phosphate + NAD+ <=> D-Glucono-1,5-lactone 6-phosphate + NADH + H+ (R10907, EC 1.1.1.363). Catalysed by glucose-6-phosphate 1-dehydrogenase: zwf.
(2) D-Glucono-1,5-lactone 6-phosphate <=> 6-Phospho-D-gluconate. D-Glucono-1,5-lactone 6-phosphate + H2O <=> 6-Phospho-D-gluconate (R02035, EC 3.1.1.31). Catalysed by 6-phosphogluconolactonase: pgl (sync_1689).
(3) 6-Phospho-D-gluconate <=> D-Ribulose 5-phosphate. 6-Phospho-D-gluconate + NADP+ <=> D-Ribulose 5-phosphate + CO2 + NADPH + H+ (R01528, EC 1.1.1.44). Catalysed by 6-phosphogluconate dehydrogenase: gnd (sync_1688). Alternatively: 6-Phospho-D-gluconate + NAD+ <=> D-Ribulose 5-phosphate + CO2 + NADH + H+ (R10221, EC 1.1.1.343). Catalysed by 6-phosphogluconate dehydrogenase: gnd.
(4) D-Ribulose 5-phosphate <=> D-Xylulose 5-phosphate. Reaction R01529 (rpe-1, rpe-2), as in step 13 of module M00165.
(5) From the product of step 3: D-Ribulose 5-phosphate <=> D-Ribose 5-phosphate. Reaction R01056 (rpiA), as in step 12 of module M00165.
(6) D-Ribose 5-phosphate + D-Xylulose 5-phosphate <=> Sedoheptulose 7-phosphate + D-Glyceraldehyde 3-phosphate. Reaction R01641 (tkt), as in step 11 of module M00165.
(7) Sedoheptulose 7-phosphate + D-Glyceraldehyde 3-phosphate <=> D-Erythrose 4-phosphate + D-Fructose 6-phosphate. Reaction R08575 (tal, sync_2287), as in step 9 of module M00165.
(8) D-Erythrose 4-phosphate + D-Xylulose 5-phosphate <=> D-Fructose 6-phosphate + D-Glyceraldehyde 3-phosphate. Reaction R01067 (tkt), as in step 7 of module M00165.
(9) D-Fructose 6-phosphate <=> alpha-D-Glucose 6-phosphate. alpha-D-Glucose 6-phosphate <=> D-Fructose 6-phosphate (R13199, EC 5.3.1.9). Catalysed by glucose-6-phosphate isomerase: pgi (sync_1376).
(10) alpha-D-Glucose 6-phosphate <=> beta-D-Glucose 6-phosphate (R02739, EC 5.3.1.9). Catalysed by glucose-6-phosphate isomerase: pgi.

[Assimilatory sulfate reduction, sulfate => H2S (module M00176, complete in this genome)]
(1) Sulfate <=> Adenylyl sulfate. ATP + Sulfate <=> Diphosphate + Adenylyl sulfate (R00529, EC 2.7.7.4). Catalysed by sulfate adenylyltransferase: sat (sync_0354).
(2) Adenylyl sulfate <=> 3'-Phosphoadenylyl sulfate. ATP + Adenylyl sulfate <=> ADP + 3'-Phosphoadenylyl sulfate (R00509, EC 2.7.1.25). Catalysed by adenylylsulfate kinase: cysC (sync_2636).
(3) 3'-Phosphoadenylyl sulfate <=> Sulfite. Thioredoxin + 3'-Phosphoadenylyl sulfate <=> Thioredoxin disulfide + Sulfite + Adenosine 3',5'-bisphosphate (R02021, EC 1.8.4.8). Catalysed by phosphoadenosine phosphosulfate reductase: sync_2510.
(4) Sulfite <=> Hydrogen sulfide. Hydrogen sulfide + 6 Oxidized ferredoxin + 3 H2O <=> Sulfite + 6 Reduced ferredoxin + 6 H+ (R00859, EC 1.8.7.1). Catalysed by sulfite reductase (ferredoxin): sync_1280.

[Assimilatory nitrate reduction, nitrate => ammonia (module M00531, complete in this genome)]
(1) Nitrate <=> Nitrite. Nitrite + H2O + 2 Oxidized ferredoxin <=> Nitrate + 2 Reduced ferredoxin (R00791, EC 1.7.7.2). Catalysed by ferredoxin-nitrate reductase: sync_2888.
(2) Nitrite <=> Ammonia. Ammonia + 2 H2O + 6 Oxidized ferredoxin <=> Nitrite + 6 Reduced ferredoxin + 6 H+ (R00790, EC 1.7.7.1). Catalysed by ferredoxin-nitrite reductase: sync_2898.

[Further reactions]
  Acetyl-CoA <=> Malonyl-CoA. ATP + Acetyl-CoA + HCO3- <=> ADP + Orthophosphate + Malonyl-CoA (R00742, EC 6.4.1.2). Catalysed by acetyl-CoA carboxylase, biotin carboxylase subunit: accC (sync_2459); acetyl-CoA carboxylase carboxyl transferase subunit alpha: accA (sync_1988); acetyl-CoA carboxylase carboxyl transferase subunit beta: accD (sync_1707); acetyl-CoA carboxylase biotin carboxyl carrier protein: accB (sync_0033).
  Fumarate <=> (S)-Malate. (S)-Malate <=> Fumarate + H2O (R01082, EC 4.2.1.2). Catalysed by fumarate hydratase, class II: fumC (sync_2336).
  Phosphoenolpyruvate <=> Oxaloacetate. Orthophosphate + Oxaloacetate <=> H2O + Phosphoenolpyruvate + CO2 (R00345, EC 4.1.1.31). Catalysed by phosphoenolpyruvate carboxylase: ppc (sync_0460).
  2-Oxoglutarate <=> Isocitrate. Isocitrate + NADP+ <=> 2-Oxoglutarate + CO2 + NADPH + H+ (R00267, EC 1.1.1.42). Catalysed by isocitrate dehydrogenase: icd (sync_0214).
  Isocitrate <=> cis-Aconitate. Isocitrate <=> cis-Aconitate + H2O (R01900, EC 4.2.1.3). Catalysed by aconitate hydratase 2 / 2-methylisocitrate dehydratase: acnB (sync_2910).
  cis-Aconitate <=> Citrate. Citrate <=> cis-Aconitate + H2O (R01325, EC 4.2.1.3). Catalysed by aconitate hydratase 2 / 2-methylisocitrate dehydratase: acnB.
  Oxaloacetate + Acetyl-CoA <=> Citrate. Citrate + CoA <=> Acetyl-CoA + H2O + Oxaloacetate (R00351, EC 2.3.3.1, 2.3.3.5). Catalysed by citrate synthase: citZ (sync_2626).
  Isocitrate <=> Oxalosuccinate. Isocitrate + NADP+ <=> Oxalosuccinate + NADPH + H+ (R01899, EC 1.1.1.42). Catalysed by isocitrate dehydrogenase: icd.
  Oxalosuccinate <=> 2-Oxoglutarate. Oxalosuccinate <=> 2-Oxoglutarate + CO2 (R00268, EC 1.1.1.42). Catalysed by isocitrate dehydrogenase: icd.
  5-Oxopentanoate <=> Glutarate. 5-Oxopentanoate + NAD+ + H2O <=> Glutarate + NADH + H+ (R02401, EC 1.2.1.20). Catalysed by succinate-semialdehyde dehydrogenase / glutarate-semialdehyde dehydrogenase: sync_1835.
  Glycine <=> L-Serine. 5,10-Methylenetetrahydrofolate + Glycine + H2O <=> Tetrahydrofolate + L-Serine (R00945, EC 2.1.2.1). Catalysed by glycine hydroxymethyltransferase: glyA (sync_0300).
  L-Serine <=> Hydroxypyruvate. L-Serine + Glyoxylate <=> Hydroxypyruvate + Glycine (R00588, EC 2.6.1.45). Catalysed by alanine-glyoxylate transaminase / serine-glyoxylate transaminase / serine-pyruvate transaminase: sync_1566.
  2-Phospho-D-glycerate <=> Phosphoenolpyruvate. 2-Phospho-D-glycerate <=> Phosphoenolpyruvate + H2O (R00658, EC 4.2.1.11). Catalysed by enolase 1/2/3: eno (sync_2732).
  Acetate <=> Acetyl-CoA. ATP + Acetate + CoA <=> AMP + Diphosphate + Acetyl-CoA (R00235, EC 6.2.1.1). Catalysed by acetyl-CoA synthetase: acsA (sync_1553).
  10-Formyltetrahydrofolate <=> 5,10-Methenyltetrahydrofolate. 5,10-Methenyltetrahydrofolate + H2O <=> 10-Formyltetrahydrofolate + H+ (R01655, EC 3.5.4.9). Catalysed by methylenetetrahydrofolate dehydrogenase (NADP+) / methenyltetrahydrofolate cyclohydrolase: sync_0990.
  5,10-Methenyltetrahydrofolate <=> 5,10-Methylenetetrahydrofolate. 5,10-Methylenetetrahydrofolate + NADP+ <=> 5,10-Methenyltetrahydrofolate + NADPH (R01220, EC 1.5.1.5). Catalysed by methylenetetrahydrofolate dehydrogenase (NADP+) / methenyltetrahydrofolate cyclohydrolase: sync_0990.
  5,10-Methylenetetrahydrofolate <=> 5-Methyltetrahydrofolate. 5-Methyltetrahydrofolate + NAD+ <=> 5,10-Methylenetetrahydrofolate + NADH + H+ (R07168, EC 1.5.1.54). Catalysed by methylenetetrahydrofolate reductase (NADH): sync_2618.
  (2R)-O-Phospho-3-sulfolactate <=> (2R)-3-Sulfolactate. (2R)-O-Phospho-3-sulfolactate + H2O <=> (2R)-3-Sulfolactate + Orthophosphate (R05789, EC 3.1.3.71). Catalysed by 2-phosphosulfolactate phosphatase: comB (sync_1547).
  L-Aspartate <=> 4-Phospho-L-aspartate. ATP + L-Aspartate <=> ADP + 4-Phospho-L-aspartate (R00480, EC 2.7.2.4). Catalysed by aspartate kinase: sync_0075.
  4-Phospho-L-aspartate <=> L-Aspartate 4-semialdehyde. L-Aspartate 4-semialdehyde + Orthophosphate + NADP+ <=> 4-Phospho-L-aspartate + NADPH + H+ (R02291, EC 1.2.1.11). Catalysed by aspartate-semialdehyde dehydrogenase: asd (sync_0067).
  2-Dehydro-3-deoxy-6-phospho-D-gluconate <=> Pyruvate + D-Glyceraldehyde 3-phosphate. 2-Dehydro-3-deoxy-6-phospho-D-gluconate <=> D-Glyceraldehyde 3-phosphate + Pyruvate (R05605, EC 4.1.2.14). Catalysed by 2-dehydro-3-deoxyphosphogluconate aldolase / (4S)-4-hydroxy-2-oxoglutarate aldolase: eda (sync_0356).
  (Z)-But-2-ene-1,2,3-tricarboxylate <=> (2S,3R)-3-Hydroxybutane-1,2,3-tricarboxylate. (2S,3R)-3-Hydroxybutane-1,2,3-tricarboxylate <=> (Z)-But-2-ene-1,2,3-tricarboxylate + H2O (R04425, EC 4.2.1.99). Catalysed by aconitate hydratase 2 / 2-methylisocitrate dehydratase: acnB.
  (S)-Malate <=> Oxaloacetate. (S)-Malate + Quinone <=> Oxaloacetate + Hydroquinone (R00361, EC 1.1.5.4). Catalysed by malate dehydrogenase (quinone): mqo (sync_0648).
  Acetaldehyde <=> Acetate. Acetaldehyde + NAD+ + H2O <=> Acetate + NADH + H+ (R00710, EC 1.2.1.3). Catalysed by aldehyde dehydrogenase (NAD+): sync_0566, sync_2080.
  Glycolate <=> Glyoxylate. Glycolate + Oxygen <=> Glyoxylate + Hydrogen peroxide (R00475, EC 1.1.3.15). Catalysed by glycolate dehydrogenase FAD-linked subunit: sync_2057; glycolate dehydrogenase FAD-binding subunit: sync_0210; glycolate dehydrogenase iron-sulfur subunit: sync_0213.
  Glycolate <=> Glyoxylate. Glycolate + Acceptor <=> Glyoxylate + Reduced acceptor (R00476, EC 1.1.99.14). Catalysed by glycolate dehydrogenase FAD-linked subunit: sync_2057; glycolate dehydrogenase FAD-binding subunit: sync_0210; glycolate dehydrogenase iron-sulfur subunit: sync_0213.
  Pyruvate <=> Phosphoenolpyruvate. ATP + Pyruvate <=> ADP + Phosphoenolpyruvate (R00200, EC 2.7.1.40). Catalysed by pyruvate kinase: pyk (sync_1415).
  Pyruvate <=> Acetyl-CoA. Pyruvate + CoA + NAD+ <=> Acetyl-CoA + CO2 + NADH + H+ (R00209, EC 1.2.1.104). Catalysed by pyruvate dehydrogenase E1 component subunit alpha: pdhA (sync_0764); pyruvate dehydrogenase E1 component subunit beta: pdhB (sync_1590); dihydrolipoyl dehydrogenase: lpdA (sync_0750); pyruvate dehydrogenase E2 component (dihydrolipoyllysine-residue acetyltransferase): sync_0617.
  Succinate semialdehyde <=> Succinate. Succinate semialdehyde + NAD+ + H2O <=> Succinate + NADH + H+ (R00713, EC 1.2.1.16). Catalysed by succinate-semialdehyde dehydrogenase / glutarate-semialdehyde dehydrogenase: sync_1835.
  Succinate semialdehyde <=> Succinate. Succinate semialdehyde + NADP+ + H2O <=> Succinate + NADPH + H+ (R00714, EC 1.2.1.16, 1.2.1.79). Catalysed by succinate-semialdehyde dehydrogenase / glutarate-semialdehyde dehydrogenase: sync_1835.
  L-Glutamate <=> L-Glutamine. 2 L-Glutamate + 2 Oxidized ferredoxin <=> L-Glutamine + 2-Oxoglutarate + 2 Reduced ferredoxin + 2 H+ (R00021, EC 1.4.7.1). Catalysed by glutamate synthase (ferredoxin): sync_0387.
  2-Oxoglutarate <=> Succinyl-CoA. 2-Oxoglutarate + CoA + NAD+ <=> Succinyl-CoA + CO2 + NADH + H+ (R08549, EC 1.2.1.105). Catalysed by dihydrolipoyl dehydrogenase: lpdA.
  L-Glutamate <=> 4-Aminobutanoate. L-Glutamate <=> 4-Aminobutanoate + CO2 (R00261, EC 4.1.1.15). Catalysed by glutamate decarboxylase: sync_0455.
  L-Glutamate <=> L-Glutamyl-tRNA(Glu). tRNA(Glu) + L-Glutamate + ATP <=> L-Glutamyl-tRNA(Glu) + Diphosphate + AMP (R05578, EC 6.1.1.17). Catalysed by glutamyl-tRNA synthetase: gltX (sync_2163), glnS (sync_2190).
  L-Glutamyl-tRNA(Glu) <=> (S)-4-Amino-5-oxopentanoate. L-Glutamyl-tRNA(Glu) + NADPH + H+ <=> (S)-4-Amino-5-oxopentanoate + tRNA(Glu) + NADP+ (R04109, EC 1.2.1.70). Catalysed by glutamyl-tRNA reductase: hemA (sync_1686).
  (S)-4-Amino-5-oxopentanoate <=> 5-Aminolevulinate. 5-Aminolevulinate <=> (S)-4-Amino-5-oxopentanoate (R02272, EC 5.4.3.8). Catalysed by glutamate-1-semialdehyde 2,1-aminomutase: hemL (sync_2058).
  5-Aminolevulinate <=> Porphobilinogen. 2 5-Aminolevulinate <=> Porphobilinogen + 2 H2O (R00036, EC 4.2.1.24). Catalysed by porphobilinogen synthase: hemB (sync_2398).
  Porphobilinogen <=> Hydroxymethylbilane. 4 Porphobilinogen + H2O <=> Hydroxymethylbilane + 4 Ammonia (R00084, EC 2.5.1.61). Catalysed by hydroxymethylbilane synthase: hemC (sync_2036).
  Hydroxymethylbilane <=> Uroporphyrinogen III. Hydroxymethylbilane <=> Uroporphyrinogen III + H2O (R03165, EC 4.2.1.75). Catalysed by uroporphyrinogen-III synthase: hemD (sync_2565).
  Uroporphyrinogen III <=> Precorrin 2. 2 S-Adenosyl-L-methionine + Uroporphyrinogen III <=> 2 S-Adenosyl-L-homocysteine + Precorrin 2 (R03194, EC 2.1.1.107). Catalysed by uroporphyrin-III C-methyltransferase: cobA (sync_2896).
  3-Phospho-D-glycerate <=> 3-Phosphonooxypyruvate. 3-Phospho-D-glycerate + NAD+ <=> 3-Phosphonooxypyruvate + NADH + H+ (R01513, EC 1.1.1.95). Catalysed by D-3-phosphoglycerate dehydrogenase / 2-oxoglutarate reductase: serA (sync_2256).
  D-Ribose 5-phosphate <=> 5-Phospho-alpha-D-ribose 1-diphosphate. ATP + D-Ribose 5-phosphate <=> AMP + 5-Phospho-alpha-D-ribose 1-diphosphate (R01049, EC 2.7.6.1). Catalysed by ribose-phosphate pyrophosphokinase: prs (sync_1011).
  L-Serine <=> O-Acetyl-L-serine. L-Serine + Acetyl-CoA <=> O-Acetyl-L-serine + CoA (R00586, EC 2.3.1.30). Catalysed by serine O-acetyltransferase: cysE (sync_0087).
  Hydrogen sulfide + O-Acetyl-L-serine <=> Acetate + L-Cysteine. O-Acetyl-L-serine + Hydrogen sulfide <=> L-Cysteine + Acetate (R00897, EC 2.5.1.47). Catalysed by cysteine synthase: cysK-1 (sync_0620), cysK-2 (sync_2577).
  L-Serine <=> 5,10-Methylenetetrahydromethanopterin. L-Serine + 5,6,7,8-Tetrahydromethanopterin <=> 5,10-Methylenetetrahydromethanopterin + Glycine + H2O (R09099, EC 2.1.2.1). Catalysed by glycine hydroxymethyltransferase: glyA.
  2-Phospho-D-glycerate <=> 3-Phospho-D-glycerate (R01518, EC 5.4.2.12). Catalysed by 2,3-bisphosphoglycerate-independent phosphoglycerate mutase: gpmI (sync_2276).
  alpha-D-Glucose 6-phosphate <=> beta-D-Fructose 6-phosphate (R02740, EC 5.3.1.9). Catalysed by glucose-6-phosphate isomerase: pgi.
  4-Hydroxybenzoate <=> Phenol. 4-Hydroxybenzoate <=> Phenol + CO2 (R01238, EC 4.1.1.61). Catalysed by flavin prenyltransferase: sync_1308.
  S-(Hydroxymethyl)glutathione <=> S-Formylglutathione. S-(Hydroxymethyl)glutathione + NAD+ <=> S-Formylglutathione + NADH + H+ (R06983, EC 1.1.1.284). Catalysed by S-(hydroxymethyl)glutathione dehydrogenase / alcohol dehydrogenase: sync_1463.
  S-Formylglutathione <=> Formate. S-Formylglutathione + H2O <=> Formate + Glutathione (R00527, EC 3.1.2.12). Catalysed by S-formylglutathione hydrolase: sync_1462.
  L-Aspartate 4-semialdehyde <=> (2S,4S)-4-Hydroxy-2,3,4,5-tetrahydrodipicolinate. L-Aspartate 4-semialdehyde + Pyruvate <=> (2S,4S)-4-Hydroxy-2,3,4,5-tetrahydrodipicolinate + H2O (R10147, EC 4.3.3.7). Catalysed by 4-hydroxy-tetrahydrodipicolinate synthase: dapA (sync_0068).
  L-2,4-Diaminobutanoate <=> 1,3-Diaminopropane. L-2,4-Diaminobutanoate <=> 1,3-Diaminopropane + CO2 (R07650, EC 4.1.1.86). Catalysed by L-2,4-diaminobutyrate decarboxylase: sync_1564.
  Urea <=> HCO3- + Ammonia. Urea + 2 H2O <=> HCO3- + 2 Ammonia (R13420, EC 3.5.1.5). Catalysed by urease subunit alpha: ureC (sync_2879); urease subunit beta: ureB (sync_2878); urease subunit gamma: ureA (sync_2877).
  Ammonia <=> L-Glutamine. ATP + L-Glutamate + Ammonia <=> ADP + Orthophosphate + L-Glutamine (R00253, EC 6.3.1.2). Catalysed by glutamine synthetase: sync_0105, sync_1253, glnA (sync_1569).
  Sulfate <=> Adenylyl sulfate. ADP + Sulfate <=> Orthophosphate + Adenylyl sulfate (R00530, EC 2.7.7.5). Catalysed by sulfate adenylyltransferase (ADP) / ATP adenylyltransferase: sync_1346.
  3'-Phosphoadenylyl sulfate <=> Adenylyl sulfate. 3'-Phosphoadenylyl sulfate + H2O <=> Adenylyl sulfate + Orthophosphate (R00508, EC 3.1.3.7). Catalysed by 3'(2'), 5'-bisphosphate nucleotidase: sync_2087.
  O-Succinyl-L-homoserine + Hydrogen sulfide <=> L-Homocysteine + Succinate (R01288, EC 2.5.1.48). Catalysed by cystathionine gamma-synthase: sync_0622.
  D-Glucose 1-phosphate <=> UDP-glucose. UTP + D-Glucose 1-phosphate <=> Diphosphate + UDP-glucose (R00289, EC 2.7.7.9). Catalysed by UTP---glucose-1-phosphate uridylyltransferase: sync_2617.
  UDP-glucose <=> UDP-glucuronate. UDP-glucose + H2O + 2 NAD+ <=> UDP-glucuronate + 2 NADH + 2 H+ (R00286, EC 1.1.1.22). Catalysed by UDPglucose 6-dehydrogenase: sync_0233.
  Ethanol <=> Acetaldehyde. Ethanol + NADP+ <=> Acetaldehyde + NADPH + H+ (R00746, EC 1.1.1.2). Catalysed by alcohol dehydrogenase (NADP+): sync_0822.
  Ethanol <=> Acetaldehyde. Ethanol + NAD+ <=> Acetaldehyde + NADH + H+ (R00754, EC 1.1.1.1). Catalysed by S-(hydroxymethyl)glutathione dehydrogenase / alcohol dehydrogenase: sync_1463.
  D-Fructose 1-phosphate <=> Glycerone phosphate. D-Fructose 1-phosphate <=> Glycerone phosphate + D-Glyceraldehyde (R02568, EC 4.1.2.13). Catalysed by fructose-bisphosphate aldolase, class I: sync_1704; fructose-bisphosphate aldolase, class II: fba.
  beta-D-Glucose <=> D-Glucono-1,5-lactone. beta-D-Glucose + NAD+ <=> D-Glucono-1,5-lactone + NADH + H+ (R01520, EC 1.1.1.47). Catalysed by glucose 1-dehydrogenase: sync_1918.
  D-Glucono-1,5-lactone <=> D-Gluconic acid. D-Glucono-1,5-lactone + H2O <=> D-Gluconic acid (R01519, EC 3.1.1.17). Catalysed by gluconolactonase: sync_0856, sync_1920.
  beta-D-Glucose <=> D-Glucono-1,5-lactone. beta-D-Glucose + NADP+ <=> D-Glucono-1,5-lactone + NADPH + H+ (R01521, EC 1.1.1.47). Catalysed by glucose 1-dehydrogenase: sync_1918.
  beta-D-Glucose <=> beta-D-Glucose 6-phosphate. ATP + beta-D-Glucose <=> ADP + beta-D-Glucose 6-phosphate (R01600, EC 2.7.1.2). Catalysed by glucokinase: glk (sync_1868); glucokinase: sync_1879.
  alpha-D-Glucose <=> alpha-D-Glucose 6-phosphate. ATP + alpha-D-Glucose <=> ADP + alpha-D-Glucose 6-phosphate (R01786, EC 2.7.1.2). Catalysed by glucokinase: glk; glucokinase: sync_1879.
  D-Glucose 1-phosphate <=> alpha-D-Glucose 6-phosphate (R00959, EC 5.4.2.2). Catalysed by phosphoglucomutase: sync_2500.
  Benzoyl phosphate <=> Benzoate. Benzoyl phosphate + H2O <=> Benzoate + Orthophosphate (R01421, EC 3.6.1.7). Catalysed by acylphosphatase: sync_0999.
  Pyridoxine <=> Pyridoxal. Pyridoxine + NADP+ <=> Pyridoxal + NADPH + H+ (R01708, EC 1.1.1.65). Catalysed by pyridoxine 4-dehydrogenase: sync_0479.
  Pyridoxamine <=> Pyridoxal. Pyridoxamine + H2O + Oxygen <=> Pyridoxal + Ammonia + Hydrogen peroxide (R01710, EC 1.4.3.5). Catalysed by pyridoxamine 5'-phosphate oxidase: sync_1824.
  Pyridoxine <=> Pyridoxal. Pyridoxine + Oxygen <=> Pyridoxal + Hydrogen peroxide (R01711, EC 1.4.3.5). Catalysed by pyridoxamine 5'-phosphate oxidase: sync_1824.
  L-Homoserine <=> O-Phospho-L-homoserine. ATP + L-Homoserine <=> ADP + O-Phospho-L-homoserine (R01771, EC 2.7.1.39). Catalysed by homoserine kinase: thrB (sync_1869).
  O-Phospho-L-homoserine <=> L-Threonine. O-Phospho-L-homoserine + H2O <=> L-Threonine + Orthophosphate (R01466, EC 4.2.3.1). Catalysed by threonine synthase: thrC (sync_2943).
  L-Homoserine <=> L-Aspartate 4-semialdehyde. L-Homoserine + NAD+ <=> L-Aspartate 4-semialdehyde + NADH + H+ (R01773, EC 1.1.1.3). Catalysed by homoserine dehydrogenase: hom (sync_0941).
  L-Homoserine <=> L-Aspartate 4-semialdehyde. L-Homoserine + NADP+ <=> L-Aspartate 4-semialdehyde + NADPH + H+ (R01775, EC 1.1.1.3). Catalysed by homoserine dehydrogenase: hom.
  L-Homoserine <=> O-Succinyl-L-homoserine. Succinyl-CoA + L-Homoserine <=> CoA + O-Succinyl-L-homoserine (R01777, EC 2.3.1.46). Catalysed by homoserine O-succinyltransferase/O-acetyltransferase: metA (sync_1181).
  epsilon-Caprolactone <=> 6-Hydroxyhexanoic acid. epsilon-Caprolactone + H2O <=> 6-Hydroxyhexanoic acid (R03751, EC 3.1.1.17). Catalysed by gluconolactonase: sync_0856, sync_1920.
  6-Hydroxyhexanoic acid <=> Adipate semialdehyde. 6-Hydroxyhexanoic acid + NADP+ <=> Adipate semialdehyde + NADPH + H+ (R05231, EC 1.1.1.2). Catalysed by alcohol dehydrogenase (NADP+): sync_0822.
  LL-2,6-Diaminoheptanedioate <=> meso-2,6-Diaminoheptanedioate (R02735, EC 5.1.1.7). Catalysed by diaminopimelate epimerase: dapF (sync_1368).
  meso-2,6-Diaminoheptanedioate <=> L-Lysine. meso-2,6-Diaminoheptanedioate <=> L-Lysine + CO2 (R00451, EC 4.1.1.20). Catalysed by diaminopimelate decarboxylase: lysA (sync_1029).
  L-Fuculose 1-phosphate <=> (S)-Lactaldehyde + Glycerone phosphate. L-Fuculose 1-phosphate <=> Glycerone phosphate + (S)-Lactaldehyde (R02262, EC 4.1.2.17). Catalysed by L-fuculose-phosphate aldolase: fucA (sync_2475).
  2,3,4,5-Tetrahydrodipicolinate <=> (2S,4S)-4-Hydroxy-2,3,4,5-tetrahydrodipicolinate. 2,3,4,5-Tetrahydrodipicolinate + NAD+ + H2O <=> (2S,4S)-4-Hydroxy-2,3,4,5-tetrahydrodipicolinate + NADH + H+ (R04198, EC 1.17.1.8). Catalysed by 4-hydroxy-tetrahydrodipicolinate reductase: dapB (sync_1221).
  2,3,4,5-Tetrahydrodipicolinate <=> (2S,4S)-4-Hydroxy-2,3,4,5-tetrahydrodipicolinate. 2,3,4,5-Tetrahydrodipicolinate + NADP+ + H2O <=> (2S,4S)-4-Hydroxy-2,3,4,5-tetrahydrodipicolinate + NADPH + H+ (R04199, EC 1.17.1.8). Catalysed by 4-hydroxy-tetrahydrodipicolinate reductase: dapB.
  Protoanemonin <=> cis-Acetylacrylate. Protoanemonin + H2O <=> cis-Acetylacrylate (R05510, EC 3.1.1.45). Catalysed by carboxymethylenebutenolidase: sync_0089, sync_2412.
  N-Succinyl-LL-2,6-diaminoheptanedioate <=> N-Succinyl-2-L-amino-6-oxoheptanedioate. N-Succinyl-LL-2,6-diaminoheptanedioate + 2-Oxoglutarate <=> N-Succinyl-2-L-amino-6-oxoheptanedioate + L-Glutamate (R04475, EC 2.6.1.17). Catalysed by acetylornithine/N-succinyldiaminopimelate aminotransferase: sync_0744.
  cis-4-Carboxymethylenebut-2-en-4-olide <=> 2-Maleylacetate. cis-4-Carboxymethylenebut-2-en-4-olide + H2O <=> 2-Maleylacetate (R03893, EC 3.1.1.45). Catalysed by carboxymethylenebutenolidase: sync_0089, sync_2412.
  Chloroacetaldehyde <=> Chloroacetic acid. Chloroacetaldehyde + NAD+ + H2O <=> Chloroacetic acid + NADH + H+ (R05286, EC 1.2.1.3). Catalysed by aldehyde dehydrogenase (NAD+): sync_0566, sync_2080.
  trans-3-Chloro-2-propene-1-ol <=> trans-3-Chloroallyl aldehyde. trans-3-Chloro-2-propene-1-ol + NAD+ <=> trans-3-Chloroallyl aldehyde + NADH + H+ (R05233, EC 1.1.1.1). Catalysed by S-(hydroxymethyl)glutathione dehydrogenase / alcohol dehydrogenase: sync_1463.
  trans-3-Chloroallyl aldehyde <=> trans-3-Chloroacrylic acid. trans-3-Chloroallyl aldehyde + H2O <=> trans-3-Chloroacrylic acid + 2 H+ (R05237, EC 1.2.1.3). Catalysed by aldehyde dehydrogenase (NAD+): sync_0566, sync_2080.
  cis-3-Chloro-2-propene-1-ol <=> cis-3-Chloroallyl aldehyde. cis-3-Chloro-2-propene-1-ol + NAD+ <=> cis-3-Chloroallyl aldehyde + NADH + H+ (R05234, EC 1.1.1.1). Catalysed by S-(hydroxymethyl)glutathione dehydrogenase / alcohol dehydrogenase: sync_1463.
  cis-3-Chloroallyl aldehyde <=> cis-3-Chloroacrylic acid. cis-3-Chloroallyl aldehyde + H2O <=> cis-3-Chloroacrylic acid + 2 H+ (R05238, EC 1.2.1.3). Catalysed by aldehyde dehydrogenase (NAD+): sync_0566, sync_2080.
  cis-2-Chloro-4-carboxymethylenebut-2-en-1,4-olide <=> 2-Chloromaleylacetate. cis-2-Chloro-4-carboxymethylenebut-2-en-1,4-olide + H2O <=> 2-Chloromaleylacetate (R05511, EC 3.1.1.45). Catalysed by carboxymethylenebutenolidase: sync_0089, sync_2412.
  trans-4-Carboxymethylenebut-2-en-4-olide <=> 2-Maleylacetate. trans-4-Carboxymethylenebut-2-en-4-olide + H2O <=> 2-Maleylacetate (R06838, EC 3.1.1.45). Catalysed by carboxymethylenebutenolidase: sync_0089, sync_2412.
  2,5-Dichloro-carboxymethylenebut-2-en-4-olide <=> 2,5-Dichloro-4-oxohex-2-enedioate. 2,5-Dichloro-carboxymethylenebut-2-en-4-olide + H2O <=> 2,5-Dichloro-4-oxohex-2-enedioate (R06835, EC 3.1.1.45). Catalysed by carboxymethylenebutenolidase: sync_0089, sync_2412.
  1-Hydroxymethylnaphthalene <=> 1-Naphthaldehyde. 1-Hydroxymethylnaphthalene + NAD+ <=> 1-Naphthaldehyde + NADH + H+ (R06917, EC 1.1.1.1). Catalysed by S-(hydroxymethyl)glutathione dehydrogenase / alcohol dehydrogenase: sync_1463.
  (2-Naphthyl)methanol <=> 2-Naphthaldehyde. (2-Naphthyl)methanol + NAD+ <=> 2-Naphthaldehyde + NADH + H+ (R06927, EC 1.1.1.1). Catalysed by S-(hydroxymethyl)glutathione dehydrogenase / alcohol dehydrogenase: sync_1463.
  5-Fluoromuconolactone <=> 2-Maleylacetate. 5-Fluoromuconolactone + H2O <=> 2-Maleylacetate + Hydrofluoric acid (R08120, EC 3.1.1.45). Catalysed by carboxymethylenebutenolidase: sync_0089, sync_2412.
  4-Fluoromuconolactone <=> 2-Maleylacetate. 4-Fluoromuconolactone + H2O <=> 2-Maleylacetate + Hydrofluoric acid (R08121, EC 3.1.1.45). Catalysed by carboxymethylenebutenolidase: sync_0089, sync_2412.
  2,3,5-Trichlorodienelactone <=> 2,3,5-Trichloromaleylacetate. 2,3,5-Trichlorodienelactone + H2O <=> 2,3,5-Trichloromaleylacetate (R09136, EC 3.1.1.45). Catalysed by carboxymethylenebutenolidase: sync_0089, sync_2412.
  3-Chloro-2-methyldienelactone <=> 3-Chloro-2-methylmaleylacetate. 3-Chloro-2-methyldienelactone + H2O <=> 3-Chloro-2-methylmaleylacetate (R09220, EC 3.1.1.45). Catalysed by carboxymethylenebutenolidase: sync_0089, sync_2412.
  2-Chloro-5-methyl-cis-dienelactone <=> 2-Chloro-5-methylmaleylacetate. 2-Chloro-5-methyl-cis-dienelactone + H2O <=> 2-Chloro-5-methylmaleylacetate (R09222, EC 3.1.1.45). Catalysed by carboxymethylenebutenolidase: sync_0089, sync_2412.

[Modules complete in this genome]
  Pentose phosphate pathway (Pentose phosphate cycle) (M00004)
  Pentose phosphate pathway, oxidative phase, glucose-6P => ribulose-5P (M00006)
  Pentose phosphate pathway, non-oxidative phase, fructose-6P => ribose-5P (M00007)
  Assimilatory sulfate reduction, sulfate => H2S (M00176)
  Assimilatory nitrate reduction, nitrate => ammonia (M00531)
  Reductive pentose phosphate cycle (Calvin cycle) (M00165)
